One subsystem of Path2Models BMID000000141873, a genome-scale metabolic model of Staphylococcus aureus subsp. aureus M013: 2 reactions and 2 genes.
The model assigns no subsystems; reactions are grouped by the KEGG pathway of their KEGG reaction, so a group may be only a fragment of its pathway. Arrows are two-way because the pipeline did not curate directions.

1. 4-Nitrophenyl phosphate phosphohydrolase, EC 3.1.3.1, 3.1.3.2, 3.1.3.41
   H2O + 4-nitrophenyl phosphate <=> H(+) + 4-nitrophenolate + phosphate  (intracellular)
   Genes: M013TW_2606

2. Benzoyl phosphate phosphohydrolase, EC 3.6.1.7
   H2O + Benzoyl phosphate <=> 2 H(+) + benzoate + phosphate  (intracellular)
   Genes: M013TW_1349

Genes: M013TW_2606, M013TW_1349

Subsystem: Aminobenzoate degradation